Oxidative phosphorylation in Acinetobacter baumannii strain 470.3355
Subsystem of iCN718 strain model 470.3355, a genome-scale metabolic model of Acinetobacter baumannii strain 470.3355. It holds 7 reactions and 30 genes.

1. NADH dehydrogenase (ubiquinone-8 ) (NADH5)
   H+ + NADH + Ubiquinone-8 => NAD+ + Ubiquinol-8  (cytosol)
   Genes: (ABAYE3048 and ABAYE3049 and ABAYE3050 and ABAYE3051 and ABAYE3052 and ABAYE3053 and ABAYE3054 and ABAYE3055 and ABAYE3056 and ABAYE3057 and ABAYE3058 and ABAYE3059 and ABAYE3060) and (ABAYE0977 or ABAYE1736)

2. NADH dehydrogenase (menaquinone-8 & 0 protons) (NADH10)
   H+ + Menaquinone 8 + NADH => Menaquinol 8 + NAD+  (cytosol)
   Genes: (ABAYE3048 and ABAYE3049 and ABAYE3050 and ABAYE3051 and ABAYE3052 and ABAYE3053 and ABAYE3054 and ABAYE3055 and ABAYE3056 and ABAYE3057 and ABAYE3058 and ABAYE3059 and ABAYE3060) and (ABAYE0977 or ABAYE1736)

3. NADH dehydrogenase (demethylmenaquinone-8 & 0 protons) (NADH9)
   2-Demethylmenaquinone 8 + H+ + NADH => 2-Demethylmenaquinol 8 + NAD+  (cytosol)
   Genes: (ABAYE3048 and ABAYE3049 and ABAYE3050 and ABAYE3051 and ABAYE3052 and ABAYE3053 and ABAYE3054 and ABAYE3055 and ABAYE3056 and ABAYE3057 and ABAYE3058 and ABAYE3059 and ABAYE3060) and (ABAYE0977 or ABAYE1736)

4. Succinate dehyrdogenase (SUCD4)
   FADH2 + Ubiquinone-8 => FAD + Ubiquinol-8  (cytosol)
   Genes: ABAYE0774 and ABAYE0775 and ABAYE0776 and sdhB [ABAYE0777]

5. Cytochrome oxidase bd (ubiquinol-8: 2 protons) (CYTBD)
   2 H+ [cytosol] + 0.5 O2 [cytosol] + Ubiquinol-8 [cytosol] => H2O [cytosol] + 2 H+ [extracellular space] + Ubiquinone-8 [cytosol]
   Genes: ABAYE1385 and ABAYE1386 and ABAYE1387 and ABAYE1388 and ABAYE1389 and ((ABAYE1636 and ABAYE1637) or (ABAYE2219 and ABAYE2220))

6. Inorganic diphosphatase (PPA), EC 3.6.1.1
   H2O + Diphosphate => H+ + 2 Phosphate  (cytosol)
   Genes: ABAYE3675

7. Polyphosphate kinase (PPK)
   ATP C10H12N5O13P3 + Phosphate <=> ADP C10H12N5O10P2 + Diphosphate  (cytosol)
   Genes: ABAYE2803

Genes: ABAYE3048, ABAYE3049, ABAYE3050, ABAYE3051, ABAYE3052, ABAYE3053, ABAYE3054, ABAYE3055, ABAYE3056, ABAYE3057, ABAYE3058, ABAYE3059, ABAYE3060, ABAYE0977, ABAYE1736, ABAYE0774, ABAYE0775, ABAYE0776, sdhB, ABAYE1385, ABAYE1386, ABAYE1387, ABAYE1388, ABAYE1389, ABAYE1636, ABAYE1637, ABAYE2219, ABAYE2220, ABAYE3675, ABAYE2803